SRR9206167.asm1 (Gibbons-Lab/2021_microbiome_course_data): Propanoate metabolism
Organism: an organism or community that the file does not name
4 reactions and 2 genes.
The model file names no subsystems; reactions are grouped by the subsystem or pathway that their identifiers have in BiGG, VMH, KEGG or MetaCyc, so a group may be only a fragment of its pathway.

1. Acetyl-CoA synthase (propionate) (ACS2), EC 6.2.1.17
   ATP + CoA + Propionate (n-C3:0) => AMP + Propanoyl-CoA + Diphosphate  (cytosol)
   Genes: k141_2_93

2. PACPT_1
   CoA + Propionyladenylate <=> AMP + Propanoyl-CoA  (cytosol)
   Genes: k141_2_93

3. Propionyl-CoA carboxylase (PPCOAC), EC 6.4.1.3
   ATP + Bicarbonate + Propanoyl-CoA => ADP + H+ + (S)-Methylmalonyl-CoA + Phosphate  (cytosol)
   Genes: k141_42_104

4. APAT_1
   ATP + Propionate (n-C3:0) <=> Propionyladenylate + Diphosphate  (cytosol)
   Genes: k141_2_93

Genes: k141_2_93, k141_42_104